v4.1.2 (Halion1/dFBA-Y.lipo), a genome-scale metabolic model of Yarrowia lipolytica: subsystems with one or two reactions

Cell cycle - yeast
- H2O + FMN → phosphate + riboflavin in the extracellular. acid phosphatase (secreted) (EC 3.1.3.2), encoded by YALI0C06930g. PMID 13405892. Reaction curated in iYali4.0

Atrazine degradation
- ATP + bicarbonate + urea → ADP + H+ + phosphate + urea-1-carboxylic acid in the cytoplasm. urea carboxylase (EC 3.5.1.54, 6.3.4.6), encoded by YALI0B14619g or YALI0E07271g or YALI0E35156g.
- 3 H+ + H2O + urea-1-carboxylic acid → 2 ammonium + 2 CO2 in the cytoplasm. allophanate hydrolase (EC 3.5.1.54, 6.3.4.6), encoded by YALI0B14619g or YALI0E07271g or YALI0E35156g.

Other types of O-glycan biosynthesis
- beta-D-mannosyldiacetylchitobiosyldiphosphodolichol + GDP-alpha-D-mannose → alpha-D-mannosyl-beta-D-mannosyldiacetylchitobiosyldiphosphodolichol + GDP + H+ in the Golgi. alpha 1,2-mannosyltransferase (EC 2.4.1.-), encoded by YALI0A06589g or YALI0B01672g or YALI0E01892g or YALI0F25817g. PMID 14752117, 21623372, 8631921, 9020857.
- dolichyl D-mannosyl phosphate → dolichyl phosphate + H+ + mannan in the endoplasmic reticulum. dolichyl-phosphate-mannose--protein mannosyltransferase (EC 2.4.1.109), encoded by YALI0E09493g or (YALI0C23969g and YALI0D07370g). Reaction included due to orthology and bidirectional BLAST with S. cerevisiae gene, added by getModelFromHomology, manual curated grRules

Various types of N-glycan biosynthesis
- beta-D-mannosyldiacetylchitobiosyldiphosphodolichol + GDP-alpha-D-mannose → alpha-D-mannosyl-beta-D-mannosyldiacetylchitobiosyldiphosphodolichol + GDP + H+ in the Golgi. alpha 1,2-mannosyltransferase (EC 2.4.1.-), encoded by YALI0A06589g or YALI0B01672g or YALI0E01892g or YALI0F25817g. PMID 14752117, 21623372, 8631921, 9020857.
- GDP-alpha-D-mannose + N,N'-diacetylchitobiosyldiphosphodolichol → beta-D-mannosyldiacetylchitobiosyldiphosphodolichol + GDP in the cytoplasm. beta-1,4 mannosyltransferase (EC 2.4.1.142), encoded by YALI0E34133g. PMID 6368538. Reaction included due to orthology with S. cerevisiae gene, added by getModelFromHomology

Phosphonate and phosphinate metabolism
- choline phosphate + CTP + H+ → CDP-choline + diphosphate in the cytoplasm. choline phosphate cytididyltransferase (EC 2.7.7.15), encoded by YALI0D18271g. Reaction included due to orthology and bidirectional BLAST with S. cerevisiae gene, added by getModelFromHomology
- CTP + H+ + O-phosphoethanolamine → CDP-ethanolamine + diphosphate in the cytoplasm. phosphoethanolamine cytidyltransferase (EC 2.7.7.14), encoded by YALI0C06303g. Reaction included due to orthology with S. cerevisiae gene, added by getModelFromHomology

Mannose type O-glycan biosynthesis
- dolichyl D-mannosyl phosphate → dolichyl phosphate + H+ + mannan in the endoplasmic reticulum. dolichyl-phosphate-mannose--protein mannosyltransferase (EC 2.4.1.109), encoded by YALI0E09493g or (YALI0C23969g and YALI0D07370g). Reaction included due to orthology and bidirectional BLAST with S. cerevisiae gene, added by getModelFromHomology, manual curated grRules

Carbapenem biosynthesis
- ATP + L-glutamate → ADP + L-gamma-glutamyl phosphate in the cytoplasm. glutamate 5-kinase (EC 2.7.2.11), encoded by YALI0A19206g. Reaction included due to orthology and bidirectional BLAST with S. cerevisiae gene, added by getModelFromHomology
- H+ + L-gamma-glutamyl phosphate + NADPH → L-glutamic 5-semialdehyde + NADP(+) + phosphate in the cytoplasm. glutamate-5-semialdehyde dehydrogenase (EC 1.2.1.41), encoded by YALI0E30481g. Reaction included due to orthology and bidirectional BLAST with S. cerevisiae gene, added by getModelFromHomology

Sulfur relay system
- hydrogen peroxide + TRX1 → 2 H2O + TRX1 disulphide in the peroxisome. hydrogen peroxide reductase (thioredoxin) (EC 1.11.1.15), encoded by YALI0E31647g and YALI0E25091g. PMID 14640681. Reaction included due to orthology and bidirectional BLAST with S. cerevisiae gene, added by getModelFromHomology, manual curated grRules

Phagosome
- ATP [cytoplasm] + H+ [cytoplasm] + H2O [cytoplasm] → ADP [cytoplasm] + 2 H+ [Golgi] + phosphate [cytoplasm]. V-ATPase, Golgi (EC 3.1.-.-, 3.6.3.14), encoded by YALI0E27346g and YALI0A09900g and YALI0F24475g and YALI0D00583g and YALI0E16192g and YALI0F09405g and YALI0E11355g and YALI0A11143g and YALI0F16181g and YALI0E09933g and YALI0F15631g and YALI0E31471g and YALI0E08617g. PMID 11278748, 11836511.
- ATP [cytoplasm] + H+ [cytoplasm] + H2O [cytoplasm] → ADP [cytoplasm] + 2 H+ [vacuole] + phosphate [cytoplasm]. V-ATPase, vacuole (EC 3.1.-.-, 3.6.3.14), encoded by YALI0E27346g and YALI0A09900g and YALI0F24475g and YALI0D00583g and YALI0E16192g and YALI0F09405g and YALI0E11355g and YALI0A11143g and YALI0F16181g and YALI0E09933g and YALI0F15631g and YALI0E31471g and YALI0E08617g. PMID 11278748, 11836511.

AGE-RAGE signaling pathway in diabetic complications
- H2O + 1-phosphatidyl-1D-myo-inositol 4,5-bisphosphate → H+ + 1D-myo-inositol 1,4,5-trisphosphate + diglyceride in the cytoplasm. PI 4,5-P2 phospholipase C (EC 3.1.4.11), encoded by YALI0C04180g. PMID 17382260. Reaction included due to bidirectional BLAST with S. cerevisiae gene, collapsed lipid metabolism
- H2O + 1-phosphatidyl-1D-myo-inositol 4,5-bisphosphate → 1D-myo-inositol 1,4,5-trisphosphate + H+ + diglyceride in the nucleus. PI 4,5-P2 phospholipase C (EC 3.1.4.11), encoded by YALI0C04180g. PMID 17382260. Reaction included due to bidirectional BLAST with S. cerevisiae gene, collapsed lipid metabolism

Transport, envelope
- 1-phosphatidyl-1D-myo-inositol 4,5-bisphosphate [cell envelope] ⇌ 1-phosphatidyl-1D-myo-inositol 4,5-bisphosphate [cytoplasm]. 1-phosphatidyl-1D-myo-inositol 4,5-bisphosphate transport, cell envelope-cytoplasm, no gene assigned. Collapsed lipid metabolism
- 1-phosphatidyl-1D-myo-inositol 4-phosphate [cell envelope] ⇌ 1-phosphatidyl-1D-myo-inositol 4-phosphate [cytoplasm]. 1-phosphatidyl-1D-myo-inositol 4-phosphate transport, cell envelope-cytoplasm, no gene assigned. Collapsed lipid metabolism

Transport, nucleus
- 1-phosphatidyl-1D-myo-inositol 4,5-bisphosphate [nucleus] ⇌ 1-phosphatidyl-1D-myo-inositol 4,5-bisphosphate [cytoplasm]. 1-phosphatidyl-1D-myo-inositol 4,5-bisphosphate transport, nucleus-cytoplasm, no gene assigned. Collapsed lipid metabolism
- diglyceride [nucleus] ⇌ diglyceride [cytoplasm]. diglyceride transport, nucleus-cytoplasm, no gene assigned. Collapsed lipid metabolism

Transport, vacuolar membrane
- 1-phosphatidyl-1D-myo-inositol 3,5-bisphosphate [vacuolar membrane] ⇌ 1-phosphatidyl-1D-myo-inositol 3,5-bisphosphate [cytoplasm]. 1-phosphatidyl-1D-myo-inositol 3,5-bisphosphate transport, vacuolar membrane-cytoplasm, no gene assigned. Collapsed lipid metabolism

Transport, mitochondrial membrane
- diglyceride [mitochondrial membrane] ⇌ diglyceride [cytoplasm]. diglyceride transport, mitochondrial membrane-cytoplasm, no gene assigned. Collapsed lipid metabolism
- linoleoyl-CoA [cytoplasm] ⇌ linoleoyl-CoA [mitochondrial membrane]. linoleoyl-CoA transport, cytoplasm-mitochondrial membrane, no gene assigned. Manual curation from iYali4

Transport, ER membrane to nucleus
- 1-phosphatidyl-1D-myo-inositol [endoplasmic reticulum membrane] ⇌ 1-phosphatidyl-1D-myo-inositol [nucleus]. 1-phosphatidyl-1D-myo-inositol transport, ER membrane-nucleus, no gene assigned. Collapsed lipid metabolism

Transport, peroxisome
- ATP [cytoplasm] + H2O [cytoplasm] + linoleoyl-CoA [cytoplasm] → ADP [cytoplasm] + H+ [cytoplasm] + phosphate [cytoplasm] + linoleoyl-CoA [peroxisome]. fatty acyl-CoA transport via ABC system (C18:2), encoded by YALI0D04246g and YALI0A06655g. Manual curation from iYali4
- linoleate [cytoplasm] ⇌ linoleate [peroxisome]. octadecenoate (n-C18:1) transport, cytoplasm-peroxisome, encoded by YALI0C04092g. Manual curation from iYali4

Transport, mitochondrion
- L-leucine [mitochondrion] → L-leucine [cytoplasm]. Leucine transport, no gene assigned. Manual curation from iYali4